One subsystem of cochliobolus_maize_leaf_community (niazchebuet/mazie_CH), a genome-scale metabolic model of an organism or community that the file does not name: 3 reactions.
The model file names no subsystems; reactions are grouped by the subsystem or pathway that their identifiers have in BiGG, VMH, KEGG or MetaCyc, so a group may be only a fragment of its pathway.

1. rxn05118
   4-Amino-Butyraldehyde => 1-Pyrroline + H2O  (cytosol)

2. rxn05118
   4-Amino-Butyraldehyde => 1-Pyrroline + H2O  (mitochondrion)

3. rxn05118
   4-Amino-Butyraldehyde => 1-Pyrroline + H2O  (nucleus)

Subsystem: superpathway of L-arginine and L-ornithine degradation